Metabolic pathways - Corynebacterium glutamicum AR1 (part 2 of 6)
KEGG pathway cgq01100
Organism: Corynebacterium glutamicum AR1 (Prokaryotes > Bacteria > Actinomycetota > Corynebacterium)
Projected from a reference pathway through KEGG orthologs, so not all of it need apply to this organism.
Only part of this genome's gene assignments is listed here.

[Methionine biosynthesis, aspartate => homoserine => methionine (module M00017, complete in this genome)]
Step 1: L-Aspartate <=> 4-Phospho-L-aspartate. Reaction R00480 (CGLAR1_01555), as in step 1 of module M00016.
Step 2: 4-Phospho-L-aspartate <=> L-Aspartate 4-semialdehyde. Reaction R02291 (CGLAR1_01560), as in step 2 of module M00016.
Step 3: L-Aspartate 4-semialdehyde <=> L-Homoserine. L-Homoserine + NAD+ <=> L-Aspartate 4-semialdehyde + NADH + H+ (R01773, EC 1.1.1.3). Catalysed by homoserine dehydrogenase: CGLAR1_06290. Alternatively: L-Homoserine + NADP+ <=> L-Aspartate 4-semialdehyde + NADPH + H+ (R01775, EC 1.1.1.3). Catalysed by homoserine dehydrogenase: CGLAR1_06290.
Step 4: L-Homoserine <=> O-Succinyl-L-homoserine. Succinyl-CoA + L-Homoserine <=> CoA + O-Succinyl-L-homoserine (R01777, EC 2.3.1.46). Catalysed by homoserine O-acetyltransferase/O-succinyltransferase: CGLAR1_03715.
Step 5: O-Succinyl-L-homoserine <=> L-Cystathionine. O-Succinyl-L-homoserine + L-Cysteine <=> L-Cystathionine + Succinate (R03260, EC 2.5.1.48). Catalysed by cystathionine gamma-synthase: CGLAR1_11570, CGLAR1_13360.
Step 6: From the product of step 3: L-Homoserine <=> O-Phospho-L-homoserine. ATP + L-Homoserine <=> ADP + O-Phospho-L-homoserine (R01771, EC 2.7.1.39). Catalysed by homoserine kinase: CGLAR1_06295.
Step 7: O-Phospho-L-homoserine <=> L-Cystathionine. Reaction R13363.
Step 8: L-Cystathionine <=> L-Homocysteine. L-Cystathionine + H2O <=> L-Homocysteine + Ammonia + Pyruvate (R01286, EC 4.4.1.13). Catalysed by cysteine-S-conjugate beta-lyase: CGLAR1_10895.
Step 9: L-Homocysteine <=> L-Methionine. 5-Methyltetrahydrofolate + L-Homocysteine <=> Tetrahydrofolate + L-Methionine (R00946, EC 2.1.1.13). Catalysed by 5-methyltetrahydrofolate--homocysteine methyltransferase: CGLAR1_07940. Alternatively: 5-Methyltetrahydropteroyltri-L-glutamate + L-Homocysteine <=> Tetrahydropteroyltri-L-glutamate + L-Methionine (R04405, EC 2.1.1.14). Catalysed by 5-methyltetrahydropteroyltriglutamate--homocysteine methyltransferase: CGLAR1_06060, CGLAR1_09970.

[Gluconeogenesis, oxaloacetate => fructose-6P (module M00003, complete in this genome)]
Step 1: Oxaloacetate <=> Phosphoenolpyruvate. GTP + Oxaloacetate <=> GDP + Phosphoenolpyruvate + CO2 (R00431, EC 4.1.1.32). Catalysed by phosphoenolpyruvate carboxykinase (GTP): CGLAR1_13765. Alternatively: ITP + Oxaloacetate <=> IDP + Phosphoenolpyruvate + CO2 (R00726, EC 4.1.1.32). Catalysed by phosphoenolpyruvate carboxykinase (GTP): CGLAR1_13765.
Step 2: Phosphoenolpyruvate <=> 2-Phospho-D-glycerate. Reaction R00658 (eno), as in step 9 of module M00001.
Step 3: 2-Phospho-D-glycerate <=> 3-Phospho-D-glycerate. Reaction R01518 (gpmA), as in step 8 of module M00001.
Step 4: 3-Phospho-D-glycerate <=> 3-Phospho-D-glyceroyl phosphate. Reaction R01512 (pgk), as in step 7 of module M00001.
Step 5: 3-Phospho-D-glyceroyl phosphate <=> D-Glyceraldehyde 3-phosphate. Reaction R01061 (CGLAR1_05100, CGLAR1_08310), as in step 6 of module M00001.
Step 6: D-Glyceraldehyde 3-phosphate <=> Glycerone phosphate. Reaction R01015 (CGLAR1_08300), as in step 5 of module M00001.
Step 7: Glycerone phosphate + D-Glyceraldehyde 3-phosphate <=> D-Fructose 1,6-bisphosphate. Reaction R01068 (CGLAR1_13285), as in step 4 of module M00001.
Step 8: D-Fructose 1,6-bisphosphate <=> D-Fructose 6-phosphate. D-Fructose 1,6-bisphosphate + H2O <=> D-Fructose 6-phosphate + Orthophosphate (R00762, EC 3.1.3.11). Catalysed by fructose-1,6-bisphosphatase II: glpX (CGLAR1_05460).

[C5 isoprenoid biosynthesis, non-mevalonate pathway (module M00096, complete in this genome)]
Step 1: D-Glyceraldehyde 3-phosphate + Pyruvate <=> 1-Deoxy-D-xylulose 5-phosphate. Pyruvate + D-Glyceraldehyde 3-phosphate <=> 1-Deoxy-D-xylulose 5-phosphate + CO2 (R05636, EC 2.2.1.7). Catalysed by 1-deoxy-D-xylulose-5-phosphate synthase: CGLAR1_08800.
Step 2: 1-Deoxy-D-xylulose 5-phosphate <=> 2-C-Methyl-D-erythritol 4-phosphate. 2-C-Methyl-D-erythritol 4-phosphate + NADP+ <=> 1-Deoxy-D-xylulose 5-phosphate + NADPH + H+ (R05688, EC 1.1.1.267). Catalysed by 1-deoxy-D-xylulose-5-phosphate reductoisomerase: CGLAR1_09365.
Step 3: 2-C-Methyl-D-erythritol 4-phosphate <=> 4-(Cytidine 5'-diphospho)-2-C-methyl-D-erythritol. 2-C-Methyl-D-erythritol 4-phosphate + CTP <=> 4-(Cytidine 5'-diphospho)-2-C-methyl-D-erythritol + Diphosphate (R05633, EC 2.7.7.60). Catalysed by 2-C-methyl-D-erythritol 4-phosphate cytidylyltransferase: CGLAR1_12770.
Step 4: 4-(Cytidine 5'-diphospho)-2-C-methyl-D-erythritol <=> 2-Phospho-4-(cytidine 5'-diphospho)-2-C-methyl-D-erythritol. 4-(Cytidine 5'-diphospho)-2-C-methyl-D-erythritol + ATP <=> 2-Phospho-4-(cytidine 5'-diphospho)-2-C-methyl-D-erythritol + ADP (R05634, EC 2.7.1.148). Catalysed by 4-diphosphocytidyl-2-C-methyl-D-erythritol kinase: CGLAR1_04970.
Step 5: 2-Phospho-4-(cytidine 5'-diphospho)-2-C-methyl-D-erythritol <=> 2-C-Methyl-D-erythritol 2,4-cyclodiphosphate. 2-Phospho-4-(cytidine 5'-diphospho)-2-C-methyl-D-erythritol <=> 2-C-Methyl-D-erythritol 2,4-cyclodiphosphate + CMP (R05637, EC 4.6.1.12). Catalysed by 2-C-methyl-D-erythritol 2,4-cyclodiphosphate synthase: CGLAR1_12765.
Step 6: 2-C-Methyl-D-erythritol 2,4-cyclodiphosphate <=> 1-Hydroxy-2-methyl-2-butenyl 4-diphosphate. 2-C-Methyl-D-erythritol 2,4-cyclodiphosphate + 2 Reduced ferredoxin <=> 1-Hydroxy-2-methyl-2-butenyl 4-diphosphate + H2O + 2 Oxidized ferredoxin (R08689, EC 1.17.7.1). Catalysed by (E)-4-hydroxy-3-methylbut-2-enyl-diphosphate synthase: CGLAR1_09355. Alternatively: 1-Hydroxy-2-methyl-2-butenyl 4-diphosphate + H2O + Oxidized flavodoxin <=> 2-C-Methyl-D-erythritol 2,4-cyclodiphosphate + Reduced flavodoxin (R10859, EC 1.17.7.3). Catalysed by (E)-4-hydroxy-3-methylbut-2-enyl-diphosphate synthase: CGLAR1_09355.
Step 7: 1-Hydroxy-2-methyl-2-butenyl 4-diphosphate <=> Isopentenyl diphosphate. 1-Hydroxy-2-methyl-2-butenyl 4-diphosphate + 2 Reduced ferredoxin + 2 H+ <=> Isopentenyl diphosphate + 2 Oxidized ferredoxin + H2O (R05884, EC 1.17.7.4). Catalysed by 4-hydroxy-3-methylbut-2-en-1-yl diphosphate reductase: CGLAR1_05495.
Step 8: Isopentenyl diphosphate <=> Dimethylallyl diphosphate (R01123, EC 5.3.3.2). Catalysed by isopentenyl-diphosphate Delta-isomerase: CGLAR1_10875.

[Heme biosynthesis, bacteria, glutamyl-tRNA => coproporphyrin III => heme (module M00926, complete in this genome)]
Step 1: L-Glutamyl-tRNA(Glu) <=> (S)-4-Amino-5-oxopentanoate. L-Glutamyl-tRNA(Glu) + NADPH + H+ <=> (S)-4-Amino-5-oxopentanoate + tRNA(Glu) + NADP+ (R04109, EC 1.2.1.70). Catalysed by glutamyl-tRNA reductase: CGLAR1_02500.
Step 2: (S)-4-Amino-5-oxopentanoate <=> 5-Aminolevulinate. 5-Aminolevulinate <=> (S)-4-Amino-5-oxopentanoate (R02272, EC 5.4.3.8). Catalysed by glutamate-1-semialdehyde 2,1-aminomutase: CGLAR1_02600.
Step 3: 5-Aminolevulinate <=> Porphobilinogen. 2 5-Aminolevulinate <=> Porphobilinogen + 2 H2O (R00036, EC 4.2.1.24). Catalysed by porphobilinogen synthase: CGLAR1_02570.
Step 4: Porphobilinogen <=> Hydroxymethylbilane. 4 Porphobilinogen + H2O <=> Hydroxymethylbilane + 4 Ammonia (R00084, EC 2.5.1.61). Catalysed by hydroxymethylbilane synthase: CGLAR1_02505.
Step 5: Hydroxymethylbilane <=> Uroporphyrinogen III. Hydroxymethylbilane <=> Uroporphyrinogen III + H2O (R03165, EC 4.2.1.75). Catalysed by uroporphyrinogen III methyltransferase / synthase: CGLAR1_02560.
Step 6: Uroporphyrinogen III <=> Coproporphyrinogen III. Uroporphyrinogen III <=> Coproporphyrinogen III + 4 CO2 (R03197, EC 4.1.1.37). Catalysed by uroporphyrinogen decarboxylase: CGLAR1_02590.
Step 7: Coproporphyrinogen III <=> Coproporphyrin III. Coproporphyrinogen III + 3 Oxygen <=> Coproporphyrin III + 3 Hydrogen peroxide (R04178, EC 1.3.3.15). Catalysed by protoporphyrinogen/coproporphyrinogen III oxidase: CGLAR1_02595.
Step 8: Coproporphyrin III <=> Fe-coproporphyrin III. Fe-coproporphyrin III + 2 H+ <=> Coproporphyrin III + Fe2+ (R11329, EC 4.99.1.9). Catalysed by protoporphyrin/coproporphyrin ferrochelatase: CGLAR1_08090.
Step 9: Fe-coproporphyrin III <=> Heme. Fe-coproporphyrin III + 2 Hydrogen peroxide <=> Heme + 2 CO2 + 4 H2O (R11522, EC 1.3.98.5). Catalysed by hydrogen peroxide-dependent heme synthase: CGLAR1_08785.

[Deoxyribonucleotide biosynthesis, ADP/GDP/CDP/UDP => dATP/dGTP/dCTP/dUTP (module M00053, complete in this genome)]
Step 1: ADP <=> dADP. dADP + Thioredoxin disulfide + H2O <=> Thioredoxin + ADP (R02017, EC 1.17.4.1). Catalysed by ribonucleoside-diphosphate reductase alpha chain: CGLAR1_12010; ribonucleoside-diphosphate reductase beta chain: CGLAR1_11985.
Step 2: dADP <=> dATP. ATP + dADP <=> ADP + dATP (R01137, EC 2.7.4.6). Catalysed by nucleoside-diphosphate kinase: CGLAR1_11195.
Step 3: New starting compound: GDP <=> dGDP. dGDP + Thioredoxin disulfide + H2O <=> GDP + Thioredoxin (R02019, EC 1.17.4.1). Catalysed by ribonucleoside-diphosphate reductase alpha chain: CGLAR1_12010; ribonucleoside-diphosphate reductase beta chain: CGLAR1_11985.
Step 4: dGDP <=> dGTP. ATP + dGDP <=> ADP + dGTP (R01857, EC 2.7.4.6). Catalysed by nucleoside-diphosphate kinase: CGLAR1_11195.
Step 5: New starting compound: CDP <=> dCDP. dCDP + Thioredoxin disulfide + H2O <=> Thioredoxin + CDP (R02024, EC 1.17.4.1). Catalysed by ribonucleoside-diphosphate reductase alpha chain: CGLAR1_12010; ribonucleoside-diphosphate reductase beta chain: CGLAR1_11985.
Step 6: dCDP <=> dCTP. ATP + dCDP <=> ADP + dCTP (R02326, EC 2.7.4.6). Catalysed by nucleoside-diphosphate kinase: CGLAR1_11195.
Step 7: New starting compound: UDP <=> dUDP. dUDP + Thioredoxin disulfide + H2O <=> Thioredoxin + UDP (R02018, EC 1.17.4.1). Catalysed by ribonucleoside-diphosphate reductase alpha chain: CGLAR1_12010; ribonucleoside-diphosphate reductase beta chain: CGLAR1_11985.
Step 8: dUDP <=> dUTP. ATP + dUDP <=> ADP + dUTP (R02331, EC 2.7.4.6). Catalysed by nucleoside-diphosphate kinase: CGLAR1_11195.

[Benzoate degradation, benzoate => catechol / methylbenzoate => methylcatechol (module M00551, complete in this genome)]
Step 1: Benzoate <=> (1R,6S)-1,6-Dihydroxycyclohexa-2,4-diene-1-carboxylate. Benzoate + NADH + H+ + Oxygen <=> (1R,6S)-1,6-Dihydroxycyclohexa-2,4-diene-1-carboxylate + NAD+ (R05621, EC 1.14.12.10). Catalysed by benzoate/toluate 1,2-dioxygenase subunit alpha: CGLAR1_11360; benzoate/toluate 1,2-dioxygenase subunit beta: CGLAR1_11365.
Step 2: (1R,6S)-1,6-Dihydroxycyclohexa-2,4-diene-1-carboxylate <=> Catechol. (1R,6S)-1,6-Dihydroxycyclohexa-2,4-diene-1-carboxylate + NAD+ <=> Catechol + NADH + CO2 + H+ (R00813, EC 1.3.1.25). Catalysed by dihydroxycyclohexadiene carboxylate dehydrogenase: benD (CGLAR1_11375).
Step 3: New starting compound: Toluate <=> cis-1,2-Dihydroxy-4-methylcyclohexa-3,5-diene-1-carboxylate. Toluate + Oxygen + NADH + H+ <=> cis-1,2-Dihydroxy-4-methylcyclohexa-3,5-diene-1-carboxylate + NAD+ (R05290, EC 1.14.12.-). Catalysed by benzoate/toluate 1,2-dioxygenase subunit alpha: CGLAR1_11360; benzoate/toluate 1,2-dioxygenase subunit beta: CGLAR1_11365.
Step 4: cis-1,2-Dihydroxy-4-methylcyclohexa-3,5-diene-1-carboxylate <=> 4-Methylcatechol. cis-1,2-Dihydroxy-4-methylcyclohexa-3,5-diene-1-carboxylate + NAD+ <=> 4-Methylcatechol + CO2 + NADH + H+ (R05292, EC 1.3.1.67). Catalysed by dihydroxycyclohexadiene carboxylate dehydrogenase: benD.
Step 5: New starting compound: o-Toluate <=> 1,2-Dihydroxy-6-methylcyclohexa-3,5-dienecarboxylate. o-Toluate + Oxygen + NADH + H+ <=> 1,2-Dihydroxy-6-methylcyclohexa-3,5-dienecarboxylate + NAD+ (R05428, EC 1.14.12.-). Catalysed by benzoate/toluate 1,2-dioxygenase subunit alpha: CGLAR1_11360; benzoate/toluate 1,2-dioxygenase subunit beta: CGLAR1_11365.
Step 6: 1,2-Dihydroxy-6-methylcyclohexa-3,5-dienecarboxylate <=> 2,3-Dihydroxytoluene. 1,2-Dihydroxy-6-methylcyclohexa-3,5-dienecarboxylate + NAD+ <=> 2,3-Dihydroxytoluene + NADH + CO2 + H+ (R05314, EC 1.3.1.68). Catalysed by dihydroxycyclohexadiene carboxylate dehydrogenase: benD.
Step 7: New starting compound: m-Methylbenzoate <=> 1,6-Dihydroxy-5-methylcyclohexa-2,4-dienecarboxylate. m-Methylbenzoate + NADH + Oxygen + H+ <=> 1,6-Dihydroxy-5-methylcyclohexa-2,4-dienecarboxylate + NAD+ (R05665, EC 1.14.12.-). Catalysed by benzoate/toluate 1,2-dioxygenase subunit alpha: CGLAR1_11360; benzoate/toluate 1,2-dioxygenase subunit beta: CGLAR1_11365.
Step 8: 1,6-Dihydroxy-5-methylcyclohexa-2,4-dienecarboxylate <=> 2,3-Dihydroxytoluene. 1,6-Dihydroxy-5-methylcyclohexa-2,4-dienecarboxylate + NAD+ <=> 2,3-Dihydroxytoluene + CO2 + NADH + H+ (R05309, EC 1.3.1.-). Catalysed by dihydroxycyclohexadiene carboxylate dehydrogenase: benD.

[Methylcitrate cycle (module M00982, complete in this genome)]
Step 1: Oxaloacetate + Propanoyl-CoA <=> 2-Methylcitrate. 2-Methylcitrate + CoA <=> Propanoyl-CoA + Oxaloacetate + H2O (R00931, EC 2.3.3.5). Catalysed by 2-methylcitrate synthase: CGLAR1_03745, CGLAR1_03930.
Step 2: 2-Methylcitrate <=> 2-Methyl-trans-aconitate. Reaction R11263.
Step 3: 2-Methyl-trans-aconitate <=> (Z)-But-2-ene-1,2,3-tricarboxylate. Reaction R11264.
  Alternative to steps 2-3: 2-Methylcitrate <=> (Z)-But-2-ene-1,2,3-tricarboxylate. 2-Methylcitrate <=> (Z)-But-2-ene-1,2,3-tricarboxylate + H2O (R04424, EC 4.2.1.79). Catalysed by 2-methylcitrate dehydratase: CGLAR1_03735, CGLAR1_03920.
Step 4: (Z)-But-2-ene-1,2,3-tricarboxylate <=> (2S,3R)-3-Hydroxybutane-1,2,3-tricarboxylate. (2S,3R)-3-Hydroxybutane-1,2,3-tricarboxylate <=> (Z)-But-2-ene-1,2,3-tricarboxylate + H2O (R04425, EC 4.2.1.99). Catalysed by aconitate hydratase A / 2-methylisocitrate dehydratase: acnA.
Step 5: (2S,3R)-3-Hydroxybutane-1,2,3-tricarboxylate <=> Succinate. (2S,3R)-3-Hydroxybutane-1,2,3-tricarboxylate <=> Pyruvate + Succinate (R00409, EC 4.1.3.30). Catalysed by isocitrate/methylisocitrate lyase: CGLAR1_11005; methylisocitrate lyase: CGLAR1_03740, CGLAR1_03925.
Step 6: Succinate <=> Fumarate. Reaction R02164 (sdhA, CGLAR1_02260, CGLAR1_02250), as in step 8 of module M00009.
Step 7: Fumarate <=> (S)-Malate. Reaction R01082 (aspA), as in step 9 of module M00009.
Step 8: (S)-Malate <=> Oxaloacetate. Reaction R00342 (CGLAR1_11245), as in step 10 of module M00009. Alternatively: Reaction R00361 (CGLAR1_09295), as in step 10 of module M00009.

[Pyrimidine deoxyribonucleotide biosynthesis, UDP => dTTP (module M00938, complete in this genome)]
Step 1: UDP <=> dUDP. Reaction R02018 (CGLAR1_12010, CGLAR1_11985), as in step 7 of module M00053.
Step 2: dUDP <=> dUTP. Reaction R02331 (CGLAR1_11195), as in step 8 of module M00053.
Step 3: dUTP <=> dUMP. dUTP + H2O <=> dUMP + Diphosphate (R02100, EC 3.6.1.23). Catalysed by dUTP diphosphatase: CGLAR1_08815.
Step 4: dUMP <=> dTMP. dUMP + 5,10-Methylenetetrahydrofolate <=> Dihydrofolate + dTMP (R02101, EC 2.1.1.45). Catalysed by thymidylate synthase: CGLAR1_04640. Alternatively: 5,10-Methylenetetrahydrofolate + dUMP + NADPH + H+ <=> Tetrahydrofolate + dTMP + NADP+ (R06613, EC 2.1.1.148). Catalysed by thymidylate synthase (FAD): CGLAR1_09150.
Step 5: dTMP <=> dTDP. ATP + dTMP <=> ADP + dTDP (R02094, EC 2.7.4.9). Catalysed by dTMP kinase: CGLAR1_04195.
Step 6: dTDP <=> dTTP. ATP + dTDP <=> ADP + dTTP (R02093, EC 2.7.4.6). Catalysed by nucleoside-diphosphate kinase: CGLAR1_11195.

[UDP-MurNAc biosynthesis, Fru-6P => UDP-MurNAc (module M00995, complete in this genome)]
Step 1: D-Fructose 6-phosphate <=> D-Glucosamine 6-phosphate. L-Glutamine + D-Fructose 6-phosphate <=> L-Glutamate + D-Glucosamine 6-phosphate (R00768, EC 2.6.1.16). Catalysed by glutamine---fructose-6-phosphate transaminase (isomerizing): CGLAR1_10705.
Step 2: D-Glucosamine 6-phosphate <=> alpha-D-Glucosamine 1-phosphate. alpha-D-Glucosamine 1-phosphate <=> D-Glucosamine 6-phosphate (R02060, EC 5.4.2.10). Catalysed by phosphoglucosamine mutase: CGLAR1_03380.
Step 3: alpha-D-Glucosamine 1-phosphate <=> N-Acetyl-alpha-D-glucosamine 1-phosphate. Acetyl-CoA + alpha-D-Glucosamine 1-phosphate <=> CoA + N-Acetyl-alpha-D-glucosamine 1-phosphate (R05332, EC 2.3.1.157). Catalysed by bifunctional UDP-N-acetylglucosamine pyrophosphorylase / glucosamine-1-phosphate N-acetyltransferase: glmU (CGLAR1_05130).
Step 4: N-Acetyl-alpha-D-glucosamine 1-phosphate <=> UDP-N-acetyl-alpha-D-glucosamine. UTP + N-Acetyl-alpha-D-glucosamine 1-phosphate <=> Diphosphate + UDP-N-acetyl-alpha-D-glucosamine (R00416, EC 2.7.7.23). Catalysed by bifunctional UDP-N-acetylglucosamine pyrophosphorylase / glucosamine-1-phosphate N-acetyltransferase: glmU.
Step 5: UDP-N-acetyl-alpha-D-glucosamine <=> UDP-N-acetyl-3-(1-carboxyvinyl)-D-glucosamine. Phosphoenolpyruvate + UDP-N-acetyl-alpha-D-glucosamine <=> UDP-N-acetyl-3-(1-carboxyvinyl)-D-glucosamine + Orthophosphate (R00660, EC 2.5.1.7). Catalysed by UDP-N-acetylglucosamine 1-carboxyvinyltransferase: CGLAR1_12145.
Step 6: UDP-N-acetyl-3-(1-carboxyvinyl)-D-glucosamine <=> UDP-N-acetylmuramate. UDP-N-acetylmuramate + NAD+ <=> UDP-N-acetyl-3-(1-carboxyvinyl)-D-glucosamine + NADH + H+ (R03191, EC 1.3.1.98). Catalysed by UDP-N-acetylmuramate dehydrogenase: murB (CGLAR1_02405). Alternatively: UDP-N-acetylmuramate + NADP+ <=> UDP-N-acetyl-3-(1-carboxyvinyl)-D-glucosamine + NADPH + H+ (R03192, EC 1.3.1.98). Catalysed by UDP-N-acetylmuramate dehydrogenase: murB.

[Shikimate pathway, phosphoenolpyruvate + erythrose-4P => chorismate (module M00022, complete in this genome)]
Step 1: Phosphoenolpyruvate + D-Erythrose 4-phosphate <=> 2-Dehydro-3-deoxy-D-arabino-heptonate 7-phosphate. Phosphoenolpyruvate + D-Erythrose 4-phosphate + H2O <=> 2-Dehydro-3-deoxy-D-arabino-heptonate 7-phosphate + Orthophosphate (R01826, EC 2.5.1.54). Catalysed by 3-deoxy-7-phosphoheptulonate synthase: CGLAR1_05330, CGLAR1_10200.
Step 2: 2-Dehydro-3-deoxy-D-arabino-heptonate 7-phosphate <=> 3-Dehydroquinate. 2-Dehydro-3-deoxy-D-arabino-heptonate 7-phosphate <=> 3-Dehydroquinate + Orthophosphate (R03083, EC 4.2.3.4). Catalysed by 3-dehydroquinate synthase: CGLAR1_08475.
Step 3: 3-Dehydroquinate <=> 3-Dehydroshikimate. 3-Dehydroquinate <=> 3-Dehydroshikimate + H2O (R03084, EC 4.2.1.10). Catalysed by 3-dehydroquinate dehydratase II: CGLAR1_02530.
Step 4: 3-Dehydroshikimate <=> Shikimate. Reaction R02413.
Step 5: Shikimate <=> Shikimate 3-phosphate. ATP + Shikimate <=> ADP + Shikimate 3-phosphate (R02412, EC 2.7.1.71). Catalysed by shikimate kinase: CGLAR1_08480.
Step 6: Shikimate 3-phosphate <=> 5-O-(1-Carboxyvinyl)-3-phosphoshikimate. Phosphoenolpyruvate + Shikimate 3-phosphate <=> Orthophosphate + 5-O-(1-Carboxyvinyl)-3-phosphoshikimate (R03460, EC 2.5.1.19). Catalysed by 3-phosphoshikimate 1-carboxyvinyltransferase: CGLAR1_04250.
Step 7: 5-O-(1-Carboxyvinyl)-3-phosphoshikimate <=> Chorismate. 5-O-(1-Carboxyvinyl)-3-phosphoshikimate <=> Chorismate + Orthophosphate (R01714, EC 4.2.3.5). Catalysed by chorismate synthase: CGLAR1_08485.

[Tryptophan biosynthesis, chorismate => tryptophan (module M00023, complete in this genome)]
Step 1: Chorismate <=> Anthranilate. Chorismate + Ammonia <=> Anthranilate + Pyruvate + H2O (R00985, EC 4.1.3.27). Catalysed by anthranilate synthase component I: CGLAR1_14530; anthranilate synthase component II: CGLAR1_14535. Alternatively: Chorismate + L-Glutamine <=> Anthranilate + Pyruvate + L-Glutamate (R00986, EC 4.1.3.27). Catalysed by anthranilate synthase component I: CGLAR1_14530; anthranilate synthase component II: CGLAR1_14535.
Step 2: Anthranilate <=> N-(5-Phospho-D-ribosyl)anthranilate. N-(5-Phospho-D-ribosyl)anthranilate + Diphosphate <=> Anthranilate + 5-Phospho-alpha-D-ribose 1-diphosphate (R01073, EC 2.4.2.18). Catalysed by anthranilate phosphoribosyltransferase: CGLAR1_14540.
Step 3: N-(5-Phospho-D-ribosyl)anthranilate <=> 1-(2-Carboxyphenylamino)-1-deoxy-D-ribulose 5-phosphate (R03509, EC 5.3.1.24). Catalysed by indole-3-glycerol phosphate synthase / phosphoribosylanthranilate isomerase: CGLAR1_14545; phosphoribosyl isomerase A: CGLAR1_09740.
Step 4: 1-(2-Carboxyphenylamino)-1-deoxy-D-ribulose 5-phosphate <=> Indoleglycerol phosphate. 1-(2-Carboxyphenylamino)-1-deoxy-D-ribulose 5-phosphate <=> Indoleglycerol phosphate + CO2 + H2O (R03508, EC 4.1.1.48). Catalysed by indole-3-glycerol phosphate synthase: CGLAR1_09715; indole-3-glycerol phosphate synthase / phosphoribosylanthranilate isomerase: CGLAR1_14545.
Step 5: Indoleglycerol phosphate <=> L-Tryptophan. L-Serine + Indoleglycerol phosphate <=> L-Tryptophan + D-Glyceraldehyde 3-phosphate + H2O (R02722, EC 4.2.1.20). Catalysed by tryptophan synthase alpha chain: CGLAR1_14555; tryptophan synthase beta chain: CGLAR1_14550.

[Glyoxylate cycle (module M00012, complete in this genome)]
Step 1: Acetyl-CoA + Oxaloacetate <=> Citrate. Reaction R00351 (CGLAR1_04560, CGLAR1_03745, CGLAR1_03930), as in step 1 of module M00009.
Step 2: Citrate <=> cis-Aconitate. Reaction R01325 (acnA), as in step 2 of module M00009.
Step 3: cis-Aconitate <=> Isocitrate. Reaction R01900 (acnA), as in step 2 of module M00009.
Step 4: Isocitrate <=> Glyoxylate. Isocitrate <=> Succinate + Glyoxylate (R00479, EC 4.1.3.1). Catalysed by isocitrate/methylisocitrate lyase: CGLAR1_11005.
Step 5: Acetyl-CoA + Glyoxylate <=> (S)-Malate. (S)-Malate + CoA <=> Acetyl-CoA + H2O + Glyoxylate (R00472, EC 2.3.3.9). Catalysed by malate synthase: CGLAR1_11000.
Step 6: (S)-Malate <=> Oxaloacetate. Reaction R00342 (CGLAR1_11245), as in step 10 of module M00009.

[Ornithine biosynthesis, glutamate => ornithine (module M00028, complete in this genome)]
Step 1: L-Glutamate <=> N-Acetyl-L-glutamate. Acetyl-CoA + L-Glutamate <=> CoA + N-Acetyl-L-glutamate (R00259, EC 2.3.1.1). Catalysed by glutamate N-acetyltransferase / amino-acid N-acetyltransferase: CGLAR1_07365; N-acetylglutamate synthase: CGLAR1_13165.
Step 2: N-Acetyl-L-glutamate <=> N-Acetyl-L-glutamate 5-phosphate. ATP + N-Acetyl-L-glutamate <=> ADP + N-Acetyl-L-glutamate 5-phosphate (R02649, EC 2.7.2.8). Catalysed by acetylglutamate kinase: CGLAR1_07370.
Step 3: N-Acetyl-L-glutamate 5-phosphate <=> N-Acetyl-L-glutamate 5-semialdehyde. N-Acetyl-L-glutamate 5-semialdehyde + Orthophosphate + NADP+ <=> N-Acetyl-L-glutamate 5-phosphate + NADPH + H+ (R03443, EC 1.2.1.38). Catalysed by N-acetyl-gamma-glutamyl-phosphate reductase: CGLAR1_07360.
Step 4: N-Acetyl-L-glutamate 5-semialdehyde <=> N-Acetylornithine. N-Acetylornithine + 2-Oxoglutarate <=> N-Acetyl-L-glutamate 5-semialdehyde + L-Glutamate (R02283, EC 2.6.1.11). Catalysed by acetylornithine/N-succinyldiaminopimelate aminotransferase: argD.
Step 5: N-Acetylornithine <=> L-Ornithine. N-Acetylornithine + L-Glutamate <=> L-Ornithine + N-Acetyl-L-glutamate (R02282, EC 2.3.1.35). Catalysed by glutamate N-acetyltransferase / amino-acid N-acetyltransferase: CGLAR1_07365.

[Guanine ribonucleotide biosynthesis, IMP => GDP,GTP (module M00050, complete in this genome)]
Step 1: IMP <=> Xanthosine 5'-phosphate. IMP + NAD+ + H2O <=> Xanthosine 5'-phosphate + NADH + H+ (R01130, EC 1.1.1.205). Catalysed by IMP dehydrogenase: CGLAR1_03480, CGLAR1_03485.
Step 2: Xanthosine 5'-phosphate <=> GMP. ATP + Xanthosine 5'-phosphate + Ammonia <=> AMP + Diphosphate + GMP (R01230, EC 6.3.5.2). Catalysed by GMP synthase (glutamine-hydrolysing): CGLAR1_03500, CGLAR1_08115. Alternatively: ATP + Xanthosine 5'-phosphate + L-Glutamine + H2O <=> AMP + Diphosphate + GMP + L-Glutamate (R01231, EC 6.3.5.2). Catalysed by GMP synthase (glutamine-hydrolysing): CGLAR1_03500, CGLAR1_08115.
Step 3: GMP <=> GDP. ATP + GMP <=> ADP + GDP (R00332, EC 2.7.4.8). Catalysed by guanylate kinase: CGLAR1_08400.
Step 4: GDP <=> GTP. ATP + GDP <=> ADP + GTP (R00330, EC 2.7.4.6). Catalysed by nucleoside-diphosphate kinase: CGLAR1_11195.

[Pyrimidine ribonucleotide biosynthesis, UMP => UDP/UTP,CDP/CTP (module M00052, complete in this genome)]
Step 1: UMP <=> UDP. ATP + UMP <=> ADP + UDP (R00158, EC 2.7.4.22). Catalysed by uridylate kinase: pyrH (CGLAR1_09405).
Step 2: UDP <=> UTP. ATP + UDP <=> ADP + UTP (R00156, EC 2.7.4.6). Catalysed by nucleoside-diphosphate kinase: CGLAR1_11195.
Step 3: UTP <=> CTP. ATP + UTP + Ammonia <=> ADP + Orthophosphate + CTP (R00571, EC 6.3.4.2). Catalysed by CTP synthase: CGLAR1_07485. Alternatively: ATP + UTP + L-Glutamine + H2O <=> ADP + Orthophosphate + CTP + L-Glutamate (R00573, EC 6.3.4.2). Catalysed by CTP synthase: CGLAR1_07485.
Step 4: CTP <=> CDP. ATP + CDP <=> ADP + CTP (R00570, EC 2.7.4.6). Catalysed by nucleoside-diphosphate kinase: CGLAR1_11195.

[Pantothenate biosynthesis, valine/L-aspartate => pantothenate (module M00119, complete in this genome)]
Step 1: L-Valine <=> 3-Methyl-2-oxobutanoic acid. Reaction R01214 (CGLAR1_10325), as in step 5 of module M00019.
Step 2: 3-Methyl-2-oxobutanoic acid <=> 2-Dehydropantoate. 5,10-Methylenetetrahydrofolate + 3-Methyl-2-oxobutanoic acid + H2O <=> Tetrahydrofolate + 2-Dehydropantoate (R01226, EC 2.1.2.11). Catalysed by 3-methyl-2-oxobutanoate hydroxymethyltransferase: CGLAR1_00875.
Step 3: 2-Dehydropantoate <=> (R)-Pantoate. (R)-Pantoate + NADP+ <=> 2-Dehydropantoate + NADPH + H+ (R02472, EC 1.1.1.169). Catalysed by 2-dehydropantoate 2-reductase: CGLAR1_05810.
Step 4: New starting compound: L-Aspartate <=> beta-Alanine. L-Aspartate <=> beta-Alanine + CO2 (R00489, EC 4.1.1.11). Catalysed by aspartate 1-decarboxylase: CGLAR1_00975.
Step 5: (R)-Pantoate + beta-Alanine <=> Pantothenate. ATP + (R)-Pantoate + beta-Alanine <=> AMP + Diphosphate + Pantothenate (R02473, EC 6.3.2.1). Catalysed by pantoate--beta-alanine ligase: CGLAR1_00870, CGLAR1_12900.

[Coenzyme A biosynthesis, pantothenate => CoA (module M00120, complete in this genome)]
Step 1: Pantothenate <=> D-4'-Phosphopantothenate. ATP + Pantothenate <=> ADP + D-4'-Phosphopantothenate (R03018, EC 2.7.1.33). Catalysed by type I pantothenate kinase: CGLAR1_05350.
Step 2: D-4'-Phosphopantothenate <=> (R)-4'-Phosphopantothenoyl-L-cysteine. CTP + D-4'-Phosphopantothenate + L-Cysteine <=> CMP + Diphosphate + (R)-4'-Phosphopantothenoyl-L-cysteine (R04231, EC 6.3.2.5). Catalysed by phosphopantothenoylcysteine decarboxylase / phosphopantothenate---cysteine ligase: CGLAR1_08390.
Step 3: (R)-4'-Phosphopantothenoyl-L-cysteine <=> Pantetheine 4'-phosphate. (R)-4'-Phosphopantothenoyl-L-cysteine <=> Pantetheine 4'-phosphate + CO2 (R03269, EC 4.1.1.36). Catalysed by phosphopantothenoylcysteine decarboxylase / phosphopantothenate---cysteine ligase: CGLAR1_08390.
Step 4: Pantetheine 4'-phosphate <=> Dephospho-CoA. ATP + Pantetheine 4'-phosphate <=> Diphosphate + Dephospho-CoA (R03035, EC 2.7.7.3). Catalysed by pantetheine-phosphate adenylyltransferase: CGLAR1_07020.
Step 5: Dephospho-CoA <=> CoA. ATP + Dephospho-CoA <=> ADP + CoA (R00130, EC 2.7.1.24). Catalysed by dephospho-CoA kinase: CGLAR1_07190.

[Galactofuranan biosynthesis, decaprenyl phosphate + UDP-GlcNAc (+ dTDP-Rha/UDP-Galf) => GL-5 (module M00888, complete in this genome)]
Step 1: Decaprenol phosphate + UDP-N-acetyl-D-glucosamine <=> GlcNAc-pyrophosphoryldecaprenol. UDP-N-acetyl-D-glucosamine + Decaprenol phosphate <=> UMP + GlcNAc-pyrophosphoryldecaprenol (R12075, EC 2.7.8.35). Catalysed by UDP-GlcNAc:undecaprenyl-phosphate/decaprenyl-phosphate GlcNAc-1-phosphate transferase: CGLAR1_06390.
Step 2: GlcNAc-pyrophosphoryldecaprenol + dTDP-L-rhamnose <=> Rhamnosyl-N-acetyl-glucosaminyl-decaprenyl diphosphate. dTDP-L-rhamnose + GlcNAc-pyrophosphoryldecaprenol <=> dTDP + Rhamnosyl-N-acetyl-glucosaminyl-decaprenyl diphosphate (R12077, EC 2.4.1.289). Catalysed by N-acetylglucosaminyl-diphospho-decaprenol L-rhamnosyltransferase: CGLAR1_04140.
Step 3: Rhamnosyl-N-acetyl-glucosaminyl-decaprenyl diphosphate + UDP-alpha-D-galactofuranose <=> Glycolipid 3. UDP-alpha-D-galactofuranose + Rhamnosyl-N-acetyl-glucosaminyl-decaprenyl diphosphate <=> UDP + Glycolipid 3 (R12078, EC 2.4.1.287). Catalysed by rhamnopyranosyl-N-acetylglucosaminyl-diphospho-decaprenol beta-1,3/1,4-galactofuranosyltransferase: CGLAR1_01285.
Step 4: Glycolipid 3 <=> Glycolipid 4. UDP-alpha-D-galactofuranose + Glycolipid 3 <=> UDP + Glycolipid 4 (R12079, EC 2.4.1.287). Catalysed by rhamnopyranosyl-N-acetylglucosaminyl-diphospho-decaprenol beta-1,3/1,4-galactofuranosyltransferase: CGLAR1_01285.
Step 5: Glycolipid 4 <=> Glycolipid 5. UDP-alpha-D-galactofuranose + Glycolipid 4 <=> UDP + Glycolipid 5 (R12080, EC 2.4.1.288). Catalysed by galactofuranosylgalactofuranosylrhamnosyl-N-acetylglucosaminyl-diphospho-decaprenol beta-1,5/1,6-galactofuranosyltransferase: CGLAR1_13860.

[Mycolic acid biosynthesis, meromycolic acid + alpha-carboxyacyl-CoA + trehalose => TMM => TDM/mAGP/GMM (module M00887, complete in this genome)]
Step 1: Very-long-chain acyl-CoA <=> Very-long-chain alpha-carboxyacyl-CoA. ATP + Very-long-chain acyl-CoA + HCO3- <=> ADP + Orthophosphate + Very-long-chain alpha-carboxyacyl-CoA (R13256, EC 6.4.1.-). Catalysed by acetyl-CoA/propionyl-CoA/long-chain acyl-CoA carboxylase, biotin carboxylase, biotin carboxyl carrier protein: CGLAR1_03950; propionyl-CoA/long-chain acyl-CoA carboxylase carboxyl transferase subunit: CGLAR1_03985, CGLAR1_03990; acyl-CoA carboxylase epsilon subunit: CGLAR1_03980.
Step 2: New starting compound: Meromycolic acid <=> Meromycoloyl-[acp Pks13]. ATP + Meromycolic acid + Acyl-carrier protein <=> AMP + Diphosphate + Meromycoloyl-[acp Pks13] (R13274, EC 6.2.1.-). Catalysed by fatty acyl-AMP ligase FadD32: CGLAR1_13815.
Step 3: Meromycoloyl-[acp Pks13] + Very-long-chain alpha-carboxyacyl-CoA + alpha,alpha-Trehalose <=> Trehalose mycolic-beta-ketoester. Reaction R13275.
Step 4: Trehalose mycolic-beta-ketoester <=> Trehalose monomycolate. Reaction R13276.
Step 5: Trehalose monomycolate <=> Trehalose dimycolate. 2 Trehalose monomycolate <=> alpha,alpha-Trehalose + Trehalose dimycolate (R13277, EC 2.3.1.122). Catalysed by diacylglycerol O-acyltransferase / trehalose O-mycolyltransferase / mycolyltransferase Ag85: CGLAR1_13840.
Step 6: From the product of step 4: Trehalose monomycolate <=> mAGP. Trehalose monomycolate + AGP <=> alpha,alpha-Trehalose + mAGP (R13278, EC 2.3.1.-). Catalysed by diacylglycerol O-acyltransferase / trehalose O-mycolyltransferase / mycolyltransferase Ag85: CGLAR1_13840.
Step 7: From the product of step 4: Trehalose monomycolate + D-Glucose <=> Glucose monomycolate. Trehalose monomycolate + D-Glucose <=> alpha,alpha-Trehalose + Glucose monomycolate (R13280, EC 2.3.1.-). Catalysed by diacylglycerol O-acyltransferase / trehalose O-mycolyltransferase / mycolyltransferase Ag85: CGLAR1_13840.

[Adenine ribonucleotide biosynthesis, IMP => ADP,ATP (module M00049, complete in this genome)]
Step 1: IMP <=> N6-(1,2-Dicarboxyethyl)-AMP. GTP + IMP + L-Aspartate <=> GDP + Orthophosphate + N6-(1,2-Dicarboxyethyl)-AMP (R01135, EC 6.3.4.4). Catalysed by adenylosuccinate synthase: CGLAR1_13265.
Step 2: N6-(1,2-Dicarboxyethyl)-AMP <=> AMP. N6-(1,2-Dicarboxyethyl)-AMP <=> Fumarate + AMP (R01083, EC 4.3.2.2). Catalysed by adenylosuccinate lyase: CGLAR1_12375.
Step 3: AMP <=> ADP. ATP + AMP <=> 2 ADP (R00127, EC 2.7.4.3). Catalysed by adenylate kinase: CGLAR1_03260.
Step 4: ADP <=> ATP. ATP + NDP <=> ADP + Nucleoside triphosphate (R00331, EC 2.7.4.6). Catalysed by nucleoside-diphosphate kinase: CGLAR1_11195.

[UDP-Glc biosynthesis, Glc => UDP-Glc (module M00549, complete in this genome)]
Step 1: alpha-D-Glucose <=> alpha-D-Glucose 6-phosphate. Reaction R01786 (CGLAR1_10235, CGLAR1_12710), as in step 1 of module M00001. Alternatively: Reaction R02189 (CGLAR1_08840), as in step 1 of module M00001.
Step 2: alpha-D-Glucose 6-phosphate <=> D-Glucose 1-phosphate. D-Glucose 1-phosphate <=> alpha-D-Glucose 6-phosphate (R00959, EC 5.4.2.2). Catalysed by phosphoglucomutase: CGLAR1_12060.
Step 3: D-Glucose 1-phosphate <=> UDP-glucose. UTP + D-Glucose 1-phosphate <=> Diphosphate + UDP-glucose (R00289, EC 2.7.7.9). Catalysed by UTP--glucose-1-phosphate uridylyltransferase: CGLAR1_04825.

[Catechol ortho-cleavage, catechol => 3-oxoadipate (module M00568, complete in this genome)]
Step 1: Catechol <=> cis,cis-Muconate. Catechol + Oxygen <=> cis,cis-Muconate (R00817, EC 1.13.11.1). Catalysed by catechol 1,2-dioxygenase: CGLAR1_11355.
Step 2: cis,cis-Muconate <=> (S)-5-Oxo-2,5-dihydrofuran-2-acetate (R06989, EC 5.5.1.1). Catalysed by muconate cycloisomerase: CGLAR1_11350.
Step 3: (S)-5-Oxo-2,5-dihydrofuran-2-acetate <=> 2-Oxo-2,3-dihydrofuran-5-acetate (R06990, EC 5.3.3.4). Catalysed by muconolactone D-isomerase: CGLAR1_11345.
Step 4: 2-Oxo-2,3-dihydrofuran-5-acetate <=> 3-Oxoadipate. 2-Oxo-2,3-dihydrofuran-5-acetate + H2O <=> 3-Oxoadipate (R02991, EC 3.1.1.24). Catalysed by 3-oxoadipate enol-lactonase: CGLAR1_11310.

[Leucine biosynthesis, 2-oxoisovalerate => 2-oxoisocaproate (module M00432, complete in this genome)]
Step 1: 3-Methyl-2-oxobutanoic acid + Acetyl-CoA <=> alpha-Isopropylmalate. alpha-Isopropylmalate + CoA <=> Acetyl-CoA + 3-Methyl-2-oxobutanoic acid + H2O (R01213, EC 2.3.3.13). Catalysed by 2-isopropylmalate synthase: CGLAR1_01545.
